SRR9274824.asm1 (Gibbons-Lab/2021_microbiome_course_data): Nicotinate and nicotinamide metabolism
Organism: an organism or community that the file does not name
3 reactions and 2 genes.
The model file names no subsystems; reactions are grouped by the subsystem or pathway that their identifiers have in BiGG, VMH, KEGG or MetaCyc, so a group may be only a fragment of its pathway.

1. L-aspartate oxidase, EC 1.4.1.21
   L-Aspartate + Nicotinamide adenine dinucleotide => 2 H+ + Iminoaspartate + Nicotinamide adenine dinucleotide - reduced  (cytosol)
   Genes: k141_59_126

2. L-aspartate oxidase, EC 1.4.1.21
   L-Aspartate + Nicotinamide adenine dinucleotide phosphate => 2 H+ + Iminoaspartate + Nicotinamide adenine dinucleotide phosphate - reduced  (cytosol)
   Genes: k141_59_126

3. NAPRTase (rev), EC 2.4.2.11
   H+ + Nicotinate + 5-Phospho-alpha-D-ribose 1-diphosphate <=> Nicotinate D-ribonucleotide + Diphosphate  (cytosol)
   Genes: k141_54_1